One subsystem of C_comes_ATCC27758 (cumbof/muODE), a genome-scale metabolic model of an organism or community that the file does not name: 4 reactions and 1 gene.

1. Glycochenodeoxycholate amidohydrolase, EC 3.5.1.24
   H2O + Glycochenodeoxycholate → Glycine + Chenodiol  (extracellular space)
   Genes: NZ_DS499516_1_142

2. Glycodeoxycholate amidohydrolase, EC 3.5.1.24
   H2O + Glycodeoxycholate ⇌ Glycine + Deoxycholate  (cytosol)
   Genes: NZ_DS499516_1_142

3. Taurodeoxycholate amidohydrolase, EC 3.5.1.24
   H2O + Taurodeoxycholate ⇌ Taurine + Deoxycholate  (cytosol)

4. Glycocholate amidohydrolase, EC 3.5.1.24
   H2O + Glycocholate → Glycine + Cholate  (extracellular space)
   Genes: NZ_DS499516_1_142

Subsystem: bile acids deconjugation